Purine synthesis in Streptococcus agalactiae CCUG 37430
Subsystem of AGORA2 Streptococcus agalactiae CCUG 37430, a genome-scale metabolic model of Streptococcus agalactiae CCUG 37430, version 2.01. It holds 11 reactions and 11 genes.

reaction | equation | compartment | EC | gene rule | PMID
adenylsuccinate lyase | N6-(1,2-Dicarboxyethyl)-AMP ⇌ AMP + Fumarate | cytosol | 4.3.2.2 | (WP_000572887.1 or SAG0058_RS118725) or (SAG0058_RS118725 or WP_000572887.1) | -
adenylosuccinate lyase | (S)-2-[5-Amino-1-(5-phospho-D-ribosyl)imidazole-4-carboxamido]succinate ⇌ 5-Amino-1-(5-Phospho-D-ribosyl)imidazole-4-carboxamide + Fumarate | cytosol | 4.3.2.2 | (SAG0058_RS118725 or WP_000572887.1) or (WP_000572887.1 or SAG0058_RS118725) | -
Phosphoribosylaminoimidazolecarboxamide Formyltransferase | 10-Formyltetrahydrofolate + 5-Amino-1-(5-Phospho-D-ribosyl)imidazole-4-carboxamide ⇌ 5-Formamido-1-(5-phospho-D-ribosyl)imidazole-4-carboxamide + 5,6,7,8-Tetrahydrofolate | cytosol | 2.1.2.3 | 1154810.3.495_12.peg | -
IMP Cyclohydrolase | Water + IMP ⇌ 5-Formamido-1-(5-phospho-D-ribosyl)imidazole-4-carboxamide | cytosol | 2.1.2.3, 3.5.4.10 | 1154810.3.495_12.peg | -
Glutamine Phosphoribosyldiphosphate Amidotransferase | L-glutamine + Water + 5-Phospho-alpha-D-ribose 1-diphosphate → L-glutamate + Diphosphate + 5-Phospho-beta-D-ribosylamine | cytosol | 2.4.2.14 | 1154810.3.499.peg | -
phosphoribosylglycinamide synthetase | ATP + Glycine + 5-Phospho-beta-D-ribosylamine → ADP + N1-(5-Phospho-D-ribosyl)glycinamide + proton + hydrogenphosphate | cytosol | 6.3.4.13 | 1154810.3.482.peg | -
phosphoribosylglycinamide formyltransferase, irreversible | 10-Formyltetrahydrofolate + N1-(5-Phospho-D-ribosyl)glycinamide → N2-Formyl-N1-(5-phospho-D-ribosyl)glycinamide + proton + 5,6,7,8-Tetrahydrofolate | cytosol | 2.1.2.2 | 1154810.3.497_3.peg | -
Phosphoribosylformylglycinamidine Synthase | ATP + N2-Formyl-N1-(5-phospho-D-ribosyl)glycinamide + L-glutamine + Water → ADP + 2-(Formamido)-N1-(5-phospho-D-ribosyl)acetamidine + L-glutamate + proton + hydrogenphosphate | cytosol | 6.3.5.3 | 1154810.3.500_5_6.peg or 1154810.3.500_5_6.peg | -
phosphoribosylaminoimidazole synthase | ATP + 2-(Formamido)-N1-(5-phospho-D-ribosyl)acetamidine → ADP + 5-amino-1-(5-phospho-D-ribosyl)imidazole + 2 proton + hydrogenphosphate | cytosol | 6.3.3.1 | 1154810.3.498_8.peg | -
Phosphoribosylaminoimidazole carboxylase | 5-amino-1-(5-phospho-D-ribosyl)imidazole + ATP + Bicarbonate → 5-amino-1-(5-phospho-D-ribosyl)imidazole-4-carboxylate + ADP + proton + hydrogenphosphate | cytosol | 4.1.1.21 | 1154810.3.480_9.peg or 1154810.3.481_22.peg | -
phosphoribosylaminoimidazolesuccinocarboxamide synthase | 5-amino-1-(5-phospho-D-ribosyl)imidazole-4-carboxylate + L-aspartate + ATP → (S)-2-[5-Amino-1-(5-phospho-D-ribosyl)imidazole-4-carboxamido]succinate + ADP + proton + hydrogenphosphate | cytosol | 6.3.2.6 | 1154810.3.502_10.peg | -

Genes: WP_000572887.1, SAG0058_RS118725, 1154810.3.495_12.peg, 1154810.3.480_9.peg, 1154810.3.481_22.peg, 1154810.3.497_3.peg, 1154810.3.499.peg, 1154810.3.482.peg, 1154810.3.498_8.peg, 1154810.3.502_10.peg, 1154810.3.500_5_6.peg